Reactions with no subsystem in an organism or community that the file does not name (part 3 of 14)
Subsystem of gmx (ericamanga/SoybeanSeedModel), a genome-scale metabolic model of an organism or community that the file does not name. It holds 2691 reactions and 6127 genes.

358. 6.3.5.7-RXN (6_3_5_7_RXN_c)
   H2O + ATP + L-glutamine + L-glutamyl-tRNAGln → H+ + L-glutamate + phosphate + ADP + L-glutaminyl-tRNAgln  (cytosol)
   Genes: GN7V-66648 or GN7V-47010 or GN7V-53421 or GN7V-44282 or GN7V-45501 or GN7V-41176 or GN7V-42810 or GN7V-46504 or GN7V-58929

359. pGLN_biomass
   L-glutaminyl-tRNAgln + Protein-polymerisation-cost_c + Protein-processing-cost_c + Protein-tranlocation-cost_c → GLN-tRNAs_c  (cytosol)

360. GLUTAMINE--TRNA-LIGASE-RXN (GLUTAMINE__TRNA_LIGASE_RXN_c)
   ATP + L-glutamine + GLN-tRNAs_c → diphosphate + AMP + L-glutaminyl-tRNAgln  (cytosol)
   Genes: GN7V-42398 or GN7V-49021 or GN7V-50353 or GN7V-58108

361. GLUTDECARBOX-RXN (GLUTDECARBOX_RXN_c)
   H+ + L-glutamate → CO2 + 4-AMINO-BUTYRATE_c  (cytosol)
   Genes: GN7V-47392 or GN7V-49994 or GN7V-51444 or GN7V-55649 or GN7V-57198 or GN7V-57590 or GN7V-59891 or GN7V-60531 or GN7V-62013 or GN7V-63409

362. GLUTKIN-RXN (GLUTKIN_RXN_c)
   L-glutamate + ATP → ADP + gamma;-L-glutamyl 5-phosphate  (cytosol)
   Genes: GN7V-66983 or GN7V-42322 or GN7V-45454 or GN7V-46647 or GN7V-50181 or GN7V-52296 or GN7V-52369 or GN7V-60922

363. L-GLN-FRUCT-6-P-AMINOTRANS-RXN (L_GLN_FRUCT_6_P_AMINOTRANS_RXN_c)
   beta;-D-fructofuranose 6-phosphate + L-glutamine ⇌ L-glutamate + D-glucosamine 6-phosphate  (cytosol)
   Genes: GN7V-40605 or GN7V-61704

364. GLUCOSAMINEPNACETYLTRANS-RXN (GLUCOSAMINEPNACETYLTRANS_RXN_c)
   acetyl-CoA + D-glucosamine 6-phosphate → H+ + CoA + N-acetyl-D-glucosamine 6-phosphate  (cytosol)
   Genes: GN7V-65068 or GN7V-65578 or GN7V-66003 or GN7V-40649 or GN7V-54604

365. PHOSACETYLGLUCOSAMINEMUT-RXN (PHOSACETYLGLUCOSAMINEMUT_RXN_c)
   N-acetyl-alpha;-D-glucosamine 1-phosphate ⇌ N-acetyl-D-glucosamine 6-phosphate  (cytosol)
   Genes: GN7V-42206 or GN7V-42420 or GN7V-43918 or GN7V-49146 or GN7V-56943 or GN7V-59754 or GN7V-62612

366. phenylalanine transaminase (PHEAMINOTRANS_RXN_c)
   L-glutamate + 2-oxo-3-phenylpropanoate ⇌ 2-oxoglutarate + L-Phenylalanine  (cytosol)
   Genes: GN7V-50780 or GN7V-43055 or GN7V-52548

367. 2.5.1.64-RXN (2_5_1_64_RXN_c)
   H+ + 2-oxoglutarate + isochorismate → CO2 + 2-succinyl-5-enolpyruvyl-6-hydroxy-3-cyclohexene-1-carboxylate  (cytosol)
   Genes: GN7V-65523 or GN7V-65998 or GN7V-66065 or GN7V-66162 or GN7V-66300 or GN7V-66557 or GN7V-66736 or GN7V-66933 or GN7V-66946 or GN7V-67205 or GN7V-50148

368. RXN-9310 (RXN_9310_c)
   2-succinyl-5-enolpyruvyl-6-hydroxy-3-cyclohexene-1-carboxylate → pyruvate + (1R,6R)-6-hydroxy-2-succinylcyclohexa-2,4-diene-1-carboxylate  (cytosol)
   Genes: GN7V-50148 or GN7V-65523 or GN7V-65998 or GN7V-66065 or GN7V-66162 or GN7V-66300 or GN7V-66557 or GN7V-66736 or GN7V-66933 or GN7V-66946 or GN7V-67205

369. O-SUCCINYLBENZOATE-COA-SYN-RXN (O_SUCCINYLBENZOATE_COA_SYN_RXN_c)
   (1R,6R)-6-hydroxy-2-succinylcyclohexa-2,4-diene-1-carboxylate → H2O + 2-succinylbenzoate  (cytosol)
   Genes: GN7V-50148 or GN7V-65523 or GN7V-65998 or GN7V-66065 or GN7V-66162 or GN7V-66300 or GN7V-66557 or GN7V-66736 or GN7V-66933 or GN7V-66946 or GN7V-67205

370. O-SUCCINYLBENZOATE-COA-LIG-RXN (O_SUCCINYLBENZOATE_COA_LIG_RXN_c)
   CoA + ATP + 2-succinylbenzoate → diphosphate + AMP + 4-(2'-carboxyphenyl)-4-oxobutyryl-CoA  (cytosol)
   Genes: GN7V-40930 or GN7V-55327

371. NAPHTHOATE-SYN-RXN (NAPHTHOATE_SYN_RXN_c)
   H+ + 4-(2'-carboxyphenyl)-4-oxobutyryl-CoA → H2O + 1,4-dihydroxy-2-naphthoyl-CoA  (cytosol)
   Genes: GN7V-53463 or GN7V-63463

372. RXN-9311 (RXN_9311_c)
   H2O + 1,4-dihydroxy-2-naphthoyl-CoA → H+ + CoA + 1,4-dihydroxy-2-naphthoate  (cytosol)
   Genes: GN7V-50148 or GN7V-64560 or GN7V-64907 or GN7V-64910 or GN7V-65257 or GN7V-65523 or GN7V-65912 or GN7V-65998 or GN7V-66065 or GN7V-66162 or GN7V-66300 or GN7V-66440 or GN7V-66557 or GN7V-66736 or GN7V-66933 or GN7V-66946 or GN7V-67205 or GN7V-67307

373. DMK-RXN (DMK_RXN_c)
   H+ + all-trans-octaprenyl diphosphate + 1,4-dihydroxy-2-naphthoate → CO2 + diphosphate + demethylmenaquinol-8  (cytosol)

374. ADOMET-DMK-METHYLTRANSFER-RXN (ADOMET_DMK_METHYLTRANSFER_RXN_c)
   S-adenosyl-L-methionine + demethylmenaquinol-8 → H+ + S-adenosyl-L-homocysteine + menaquinol-8  (cytosol)

375. RXN-9190 (RXN_9190_c)
   H+ + 1,4-dihydroxy-2-naphthoate + all-trans-heptaprenyl diphosphate → CO2 + diphosphate + demethylmenaquinol-7  (cytosol)

376. RXN-9191 (RXN_9191_c)
   S-adenosyl-L-methionine + demethylmenaquinol-7 → H+ + S-adenosyl-L-homocysteine + menaquinol-7  (cytosol)
   Genes: GN7V-66012

377. RXN-9204 (RXN_9204_c)
   H+ + all-trans-nonaprenyl diphosphate + 1,4-dihydroxy-2-naphthoate → CO2 + diphosphate + demethylmenaquinol-9  (cytosol)

378. RXN-9205 (RXN_9205_c)
   S-adenosyl-L-methionine + demethylmenaquinol-9 → H+ + S-adenosyl-L-homocysteine + menaquinol-9  (cytosol)

379. RXN-9217 (RXN_9217_c)
   H+ + 1,4-dihydroxy-2-naphthoate + all-trans-hexaprenyl diphosphate → CO2 + diphosphate + demethylmenaquinol-6  (cytosol)

380. RXN-9220 (RXN_9220_c)
   S-adenosyl-L-methionine + demethylmenaquinol-6 → H+ + S-adenosyl-L-homocysteine + menaquinol-6  (cytosol)

381. RXN-7614 (RXN_7614_c)
   CoA + ATP + 2-succinylbenzoate → phosphate + ADP + 4-(2'-carboxyphenyl)-4-oxobutyryl-CoA  (cytosol)
   Genes: GN7V-40930 or GN7V-55327

382. 2.6.1.58-RXN (2_6_1_58_RXN_c)
   pyruvate + L-Phenylalanine ⇌ L-ALPHA-ALANINE_c + 2-oxo-3-phenylpropanoate  (cytosol)
   Genes: GN7V-64082 or GN7V-42853

383. 2.6.1.18-RXN (2_6_1_18_RXN_c)
   L-ALPHA-ALANINE_c + malonate semialdehyde → pyruvate + beta;-alanine  (cytosol)

384. RXN-6461 (RXN_6461_c)
   S-adenosyl-L-methionine + beta;-alanine → H+ + S-adenosyl-L-homocysteine + N-methyl-beta;-alanine  (cytosol)
   Genes: GN7V-57125 or GN7V-60134

385. RXN-6462 (RXN_6462_c)
   S-adenosyl-L-methionine + N-methyl-beta;-alanine → H+ + S-adenosyl-L-homocysteine + N,N-dimethyl-beta;-alanine  (cytosol)
   Genes: GN7V-57125 or GN7V-60134

386. RXN-6464 (RXN_6464_c)
   S-adenosyl-L-methionine + N,N-dimethyl-beta;-alanine → H+ + S-adenosyl-L-homocysteine + beta;-alanine betaine  (cytosol)
   Genes: GN7V-57125 or GN7V-60134

387. D-ALANINE-AMINOTRANSFERASE-RXN (D_ALANINE_AMINOTRANSFERASE_RXN_c)
   2-oxoglutarate + D-alanine ⇌ pyruvate + D-glutamate  (cytosol)
   Genes: GN7V-65762

388. DLACTDEHYDROGNAD-RXN (DLACTDEHYDROGNAD_RXN_c)
   H+ + NADH + pyruvate → NAD + (R)-lactate  (cytosol)

389. D-LACTATE-DEHYDROGENASE-CYTOCHROME-RXN (D_LACTATE_DEHYDROGENASE_CYTOCHROME_RXN_c)
   2 an oxidized c-type cytochrome + (R)-lactate → 2 H+ + pyruvate + 2 a reduced c-type cytochrome  (cytosol)
   Genes: GN7V-65979 or GN7V-53640

390. L-LACTATE-DEHYDROGENASE-RXN (L_LACTATE_DEHYDROGENASE_RXN_c)
   H+ + NADH + pyruvate → NAD + (S)-lactate  (cytosol)
   Genes: GN7V-41635 or GN7V-44772 or GN7V-56438 or GN7V-64268

391. PYRUVATEORTHOPHOSPHATE-DIKINASE-RXN (PYRUVATEORTHOPHOSPHATE_DIKINASE_RXN_c)
   pyruvate + phosphate + ATP → H+ + diphosphate + phosphoenolpyruvate + AMP  (cytosol)
   Genes: GN7V-40995 or GN7V-48382 or GN7V-49935

392. 2PGADEHYDRAT-RXN (2PGADEHYDRAT_RXN_c)
   2-phospho-D-glycerate ⇌ H2O + phosphoenolpyruvate  (cytosol)
   Genes: GN7V-67025 or GN7V-44854 or GN7V-46590 or GN7V-47221 or GN7V-49356 or GN7V-49637 or GN7V-50400 or GN7V-51954 or GN7V-52425 or GN7V-54890 or GN7V-55581 or GN7V-62851 or GN7V-64362

393. 4.4.1.19-RXN (4_4_1_19_RXN_c)
   H+ + phosphoenolpyruvate + Sulfite → (2R)-phospho-3-sulfolactate  (cytosol)
   Genes: GN7V-66777 or GN7V-66992

394. KDO-8PSYNTH-RXN (KDO_8PSYNTH_RXN_c)
   H2O + phosphoenolpyruvate + D-arabinose 5-phosphate → phosphate + 3-deoxy-D-manno-octulosonate 8-phosphate  (cytosol)
   Genes: GN7V-55684 or GN7V-58961

395. KDO-8PPHOSPHAT-RXN (KDO_8PPHOSPHAT_RXN_c)
   H2O + 3-deoxy-D-manno-octulosonate 8-phosphate → phosphate + 3-deoxy-D-manno-octulosonate  (cytosol)

396. CPM-KDOSYNTH-RXN (CPM_KDOSYNTH_RXN_c)
   CTP + 3-deoxy-D-manno-octulosonate → diphosphate + CMP-3-deoxy-D-manno-octulosonate  (cytosol)
   Genes: GN7V-66091 or GN7V-42888 or GN7V-61887

397. KDOTRANS-RXN (KDOTRANS_RXN_c)
   CMP-3-deoxy-D-manno-octulosonate + lipid IVA → H+ + CMP + alpha;-Kdo-(2rarr;6)-lipid IVA  (cytosol)
   Genes: GN7V-65167 or GN7V-44904

398. KDOTRANS2-RXN (KDOTRANS2_RXN_c)
   CMP-3-deoxy-D-manno-octulosonate + alpha;-Kdo-(2rarr;6)-lipid IVA → H+ + CMP + alpha;-Kdo-(2->4)-alpha;-Kdo-(2->6)-lipid IVA  (cytosol)
   Genes: GN7V-65167 or GN7V-44904

399. PEPCARBOX-RXN (PEPCARBOX_RXN_c)
   phosphoenolpyruvate + hydrogen carbonate → phosphate + Oxaloacetate  (cytosol)
   Genes: GN7V-40511 or GN7V-42875 or GN7V-42956 or GN7V-42981 or GN7V-44774 or GN7V-46591 or GN7V-48672 or GN7V-49116 or GN7V-53580 or GN7V-54362 or GN7V-55737 or GN7V-57825 or GN7V-60296 or GN7V-60392 or GN7V-61034 or GN7V-63575

400. 4.1.1.32-RXN (4_1_1_32_RXN_c)
   GTP + Oxaloacetate → CO2 + phosphoenolpyruvate + GDP  (cytosol)
   Genes: GN7V-63099 or GN7V-44934 or GN7V-44890 or GN7V-58263 or GN7V-53393 or GN7V-66714

401. PEPDEPHOS-RXN (PEPDEPHOS_RXN_c)
   H+ + ADP + phosphoenolpyruvate → pyruvate + ATP  (cytosol)
   Genes: GN7V-61371 or GN7V-45782 or GN7V-57101 or GN7V-60279 or GN7V-62821 or GN7V-56812 or GN7V-44387 or GN7V-55915 or GN7V-61721 or GN7V-49766 or GN7V-59270 or GN7V-43480 or GN7V-49119 or GN7V-61073 or GN7V-53913 or GN7V-48333 or GN7V-42312 or GN7V-60240 or GN7V-54240 or GN7V-53932 or GN7V-44234 or GN7V-47703 or GN7V-59698 or GN7V-47290 or GN7V-62456 or GN7V-41536 or GN7V-53109 or GN7V-52693 or GN7V-46462 or GN7V-66392 or GN7V-66640

402. L-tryptophan--pyruvate aminotransferase (RXN_10139_c)
   pyruvate + L-Tryptophan ⇌ L-ALPHA-ALANINE_c + indole-3-pyruvate  (cytosol)
   Genes: GN7V-64082 or GN7V-58114 or GN7V-57124 or GN7V-56742 or GN7V-42853 or GN7V-42193

403. indole-3-pyruvate monooxygenase (RXNDQC_2_c)
   H+ + NADPH + oxygen + indole-3-pyruvate → NADP+ + CO2 + H2O + indole-3-acetate  (cytosol)
   Genes: GN7V-58230 or GN7V-63432 or GN7V-63289 or GN7V-56938 or GN7V-51016 or GN7V-55993 or GN7V-50664 or GN7V-53244 or GN7V-44017 or GN7V-50074 or GN7V-43875 or GN7V-61725 or GN7V-63079 or GN7V-55153 or GN7V-60381 or GN7V-45832 or GN7V-42828 or GN7V-42814 or GN7V-48168 or GN7V-47273 or GN7V-59337 or GN7V-47073 or GN7V-46483 or GN7V-46511

404. 2.4.1.121-RXN (2_4_1_121_RXN_c)
   UDP-alpha;-D-glucose + indole-3-acetate → UDP + indole-3-acetyl-beta;-1-D-glucose  (cytosol)
   Genes: GN7V-45710 or GN7V-58468 or GN7V-40981 or GN7V-65945 or GN7V-40732 or GN7V-54752

405. RXN-3121 (RXN_3121_c)
   indole-3-acetyl-beta;-1-D-glucose ⇌ indole-3-acetyl-beta;-4-D-glucose  (cytosol)

406. RXN-3122 (RXN_3122_c)
   indole-3-acetyl-beta;-1-D-glucose ⇌ indole-3-acetyl-beta;-6-D-glucose  (cytosol)

407. RXN-10429 (RXN_10429_c)
   indole-3-acetate + ATP + Glycine → H+ + diphosphate + AMP + indole-3-acetyl-glycine  (cytosol)
   Genes: GN7V-48221 or GN7V-60575 or GN7V-41233 or GN7V-45715 or GN7V-57180 or GN7V-44607 or GN7V-64086 or GN7V-54942 or GN7V-45895 or GN7V-47327 or GN7V-52665 or GN7V-52818 or GN7V-56245 or GN7V-57130 or GN7V-60248 or GN7V-60912

408. RXN-10430 (RXN_10430_c)
   L-Isoleucine + indole-3-acetate + ATP → H+ + diphosphate + AMP + indole-3-acetyl-isoleucine  (cytosol)
   Genes: GN7V-60575 or GN7V-45715 or GN7V-57180 or GN7V-44607 or GN7V-64086 or GN7V-54942 or GN7V-45895 or GN7V-47327 or GN7V-52665 or GN7V-52818 or GN7V-56245 or GN7V-57130 or GN7V-60248 or GN7V-60912

409. RXN-10432 (RXN_10432_c)
   indole-3-acetate + ATP + L-Tyrosine → H+ + diphosphate + AMP + indole-3-acetyl-tyrosine  (cytosol)
   Genes: GN7V-48221 or GN7V-60575 or GN7V-41233 or GN7V-45715 or GN7V-57180 or GN7V-44607 or GN7V-64086 or GN7V-54942 or GN7V-45895 or GN7V-47327 or GN7V-52665 or GN7V-52818 or GN7V-56245 or GN7V-57130 or GN7V-60248 or GN7V-60912

410. RXN-10433 (RXN_10433_c)
   indole-3-acetate + ATP + L-Tryptophan → H+ + diphosphate + AMP + indole-3-acetyl-tryptophan  (cytosol)
   Genes: GN7V-48221 or GN7V-60575 or GN7V-41233 or GN7V-45715 or GN7V-57180 or GN7V-44607 or GN7V-64086 or GN7V-54942 or GN7V-45895 or GN7V-47327 or GN7V-52665 or GN7V-52818 or GN7V-56245 or GN7V-57130 or GN7V-60248 or GN7V-60912

411. RXN-10434 (RXN_10434_c)
   indole-3-acetate + ATP + L-proline → H+ + diphosphate + AMP + indole-3-acetyl-proline  (cytosol)
   Genes: GN7V-60575

412. RXN-2944 (RXN_2944_c)
   indole-3-acetate + L-ALPHA-ALANINE_c + ATP → H+ + diphosphate + AMP + indole-3-acetyl-alanine  (cytosol)
   Genes: GN7V-48221 or GN7V-41233 or GN7V-45895 or GN7V-47327 or GN7V-52665 or GN7V-52818 or GN7V-56245 or GN7V-57130 or GN7V-60248 or GN7V-60912

413. IAA-Ala conjugate hydrolase (RXN_2981_c)
   H2O + indole-3-acetyl-alanine → indole-3-acetate + L-ALPHA-ALANINE_c  (cytosol)
   Genes: GN7V-41074 or GN7V-43532 or GN7V-44407 or GN7V-50505 or GN7V-50625 or GN7V-51388 or GN7V-53369 or GN7V-53372 or GN7V-55777 or GN7V-57320 or GN7V-59981 or GN7V-61649 or GN7V-63410

414. RXN-2945 (RXN_2945_c)
   indole-3-acetate + ATP + L-Leucine → H+ + diphosphate + AMP + indole-3-acetyl-leucine  (cytosol)
   Genes: GN7V-60575

415. IAA-Leu conjugate hydrolase (RXN_2982_c)
   H2O + indole-3-acetyl-leucine → indole-3-acetate + L-Leucine  (cytosol)
   Genes: GN7V-60371

416. RXN-2946 (RXN_2946_c)
   indole-3-acetate + ATP + L-aspartate → H+ + diphosphate + AMP + indole-3-acetyl-L-aspartate  (cytosol)
   Genes: GN7V-48221 or GN7V-60575 or GN7V-41233 or GN7V-45715 or GN7V-57180 or GN7V-44607 or GN7V-64086 or GN7V-54942 or GN7V-45895 or GN7V-47327 or GN7V-52665 or GN7V-52818 or GN7V-56245 or GN7V-57130 or GN7V-60248 or GN7V-60912

417. RXN-2947 (RXN_2947_c)
   L-glutamate + indole-3-acetate + ATP → H+ + diphosphate + AMP + indole-3-acetyl-glutamate  (cytosol)
   Genes: GN7V-48221 or GN7V-60575 or GN7V-41233 or GN7V-45715 or GN7V-57180 or GN7V-44607 or GN7V-64086 or GN7V-54942 or GN7V-45895 or GN7V-47327 or GN7V-52665 or GN7V-52818 or GN7V-56245 or GN7V-57130 or GN7V-60248 or GN7V-60912

418. RXN-2948 (RXN_2948_c)
   indole-3-acetate + ATP + L-glutamine → H+ + diphosphate + AMP + indole-3-acetyl-glutamine  (cytosol)
   Genes: GN7V-60575 or GN7V-48221 or GN7V-41233 or GN7V-45895 or GN7V-47327 or GN7V-52665 or GN7V-52818 or GN7V-56245 or GN7V-57130 or GN7V-60248 or GN7V-60912

419. RXN-9083 (RXN_9083_c)
   L-Valine + indole-3-acetate + ATP → H+ + diphosphate + AMP + indole-3-acetyl-valine  (cytosol)
   Genes: GN7V-45715 or GN7V-57180 or GN7V-44607 or GN7V-64086 or GN7V-54942 or GN7V-45895 or GN7V-47327 or GN7V-52665 or GN7V-52818 or GN7V-56245 or GN7V-57130 or GN7V-60248 or GN7V-60912

420. RXN-9084 (RXN_9084_c)
   indole-3-acetate + L-Phenylalanine + ATP → H+ + diphosphate + AMP + indole-3-acetyl-phenylalanine  (cytosol)
   Genes: GN7V-48221 or GN7V-60575 or GN7V-41233 or GN7V-45715 or GN7V-57180 or GN7V-44607 or GN7V-64086 or GN7V-54942 or GN7V-45895 or GN7V-47327 or GN7V-52665 or GN7V-52818 or GN7V-56245 or GN7V-57130 or GN7V-60248 or GN7V-60912

421. RXN-9825 (RXN_9825_c)
   S-adenosyl-L-methionine + indole-3-acetate → S-adenosyl-L-homocysteine + methyl (indol-3-yl)acetate  (cytosol)
   Genes: GN7V-63174 or GN7V-49879 or GN7V-47566 or GN7V-60541

422. RXN-10711 (RXN_10711_c)
   H2O + methyl (indol-3-yl)acetate → H+ + indole-3-acetate + methanol  (cytosol)
   Genes: GN7V-58542 or GN7V-61755 or GN7V-42600 or GN7V-54189

423. RXN-14835 (RXN_14835_c)
   methanol + anthraniloyl-CoA → CoA + O-methyl anthranilate  (cytosol)
   Genes: GN7V-59101

424. LEUCINE--TRNA-LIGASE-RXN (LEUCINE__TRNA_LIGASE_RXN_c)
   H+ + ATP + L-Leucine + LEU-tRNAs_c → diphosphate + AMP + L-leucyl-tRNAleu  (cytosol)
   Genes: GN7V-41877 or GN7V-42788 or GN7V-50485 or GN7V-62679

425. pLEU_biomass
   L-leucyl-tRNAleu + Protein-polymerisation-cost_c + Protein-processing-cost_c + Protein-tranlocation-cost_c → LEU-tRNAs_c  (cytosol)

426. 7KAPSYN-RXN (7KAPSYN_RXN_c)
   H+ + L-ALPHA-ALANINE_c + pimeloyl-CoA → CO2 + CoA + 8-amino-7-oxononanoate  (cytosol)
   Genes: GN7V-65095 or GN7V-43899 or GN7V-50599

427. DAPASYN-RXN (DAPASYN_RXN_c)
   S-adenosyl-L-methionine + 8-amino-7-oxononanoate ⇌ 7,8-diaminopelargonate + S-adenosyl-4-methylthio-2-oxobutanoate  (cytosol)
   Genes: GN7V-42923

428. DETHIOBIOTIN-SYN-RXN (DETHIOBIOTIN_SYN_RXN_c)
   CO2 + ATP + 7,8-diaminopelargonate → 3 H+ + phosphate + ADP + dethiobiotin  (cytosol)
   Genes: GN7V-42923

429. ALANINE--TRNA-LIGASE-RXN (ALANINE__TRNA_LIGASE_RXN_c)
   H+ + L-ALPHA-ALANINE_c + ATP + ALA-tRNAs_c → diphosphate + AMP + L-alanyl-tRNAala  (cytosol)
   Genes: GN7V-65542 or GN7V-67035 or GN7V-47511 or GN7V-52801 or GN7V-56866 or GN7V-64169

430. pALA_biomass
   L-alanyl-tRNAala + Protein-polymerisation-cost_c + Protein-processing-cost_c + Protein-tranlocation-cost_c → ALA-tRNAs_c  (cytosol)

431. RXN-11484 (RXN_11484_c)
   H+ + L-ALPHA-ALANINE_c + a pimeloyl-[acp] → CO2 + a holo-[acyl-carrier protein] + 8-amino-7-oxononanoate  (cytosol)
   Genes: GN7V-65095 or GN7V-43899 or GN7V-50599

432. RXN-12360 (RXN_12360_c)
   a holo-[acyl-carrier protein] + ATP + malonate → a malonyl-[acp] + diphosphate + AMP  (cytosol)

433. 2.3.1.179-RXN (2_3_1_179_RXN_c)
   H+ + a malonyl-[acp] + a palmitoleoyl-[acp] → CO2 + a holo-[acyl-carrier protein] + a 3-oxo-cis-vaccenoyl-[acp]  (cytosol)
   Genes: GN7V-52496 or GN7V-40907 or GN7V-51564

434. 3-oxo-cis-vaccenoyl-[acyl-carrier protein] reductase (RXN_9556_c)
   H+ + NADPH + a 3-oxo-cis-vaccenoyl-[acp] → NADP+ + a (R)-3-hydroxy-cis-vaccenoyl-[acp]  (cytosol)

435. 3-hydroxy-cis-vaccenoyl-[acyl-carrier protein] dehydratase (RXN_9557_c)
   a (R)-3-hydroxy-cis-vaccenoyl-[acp] → H2O + a cis-vaccen-2-enoyl-[acp]  (cytosol)

436. RXN-9558 (RXN_9558_c)
   H+ + NADH + a cis-vaccen-2-enoyl-[acp] → NAD + a cis-vaccenoyl-[acp]  (cytosol)

437. RXN-9555 (RXN_9555_c)
   H2O + a cis-vaccenoyl-[acp] → H+ + a holo-[acyl-carrier protein] + cis-vaccenate  (cytosol)

438. RXN-5741 (RXN_5741_c)
   a holo-[acyl-carrier protein] + ATP + octanoate → diphosphate + AMP + an octanoyl-[acp]  (cytosol)
   Genes: GN7V-57814 or GN7V-44946

439. RXN-12361 (RXN_12361_c)
   2 H+ + 2 a malonyl-[acp] → 2 CO2 + a holo-[acyl-carrier protein] + an acetoacetyl-[acp]  (cytosol)
   Genes: GN7V-58453 or GN7V-62226 or GN7V-53574

440. RXN-14972 (RXN_14972_c)
   3 H+ + 2 NADPH + a malonyl-[acp] + a 3-oxo-hexanoyl-[acp] → 2 NADP+ + CO2 + H2O + a holo-[acyl-carrier protein] + a 3-oxo-octanoyl-[acp]  (cytosol)

441. RXN-14973 (RXN_14973_c)
   2 H+ + 2 NADPH + a 3-oxo-octanoyl-[acp] → 2 NADP+ + H2O + octanoyl-ACP  (cytosol)

442. RXN3O-1803 (RXN3O_1803_c)
   H+ + a malonyl-[acp] + a palmitoyl-[acp] → CO2 + a holo-[acyl-carrier protein] + a 3-oxo-stearoyl-[acp]  (cytosol)

443. 3-oxo-stearoyl-[acyl-carrier protein] reductase (RXN_9633_c)
   H+ + NADPH + a 3-oxo-stearoyl-[acp] → NADP+ + a (R)-3-hydroxystearoyl-[acp]  (cytosol)

444. 3-hydroxystearoyl-[acyl-carrier protein] dehydratase (RXN_9634_c)
   a (R)-3-hydroxystearoyl-[acp] → H2O + a trans-octadec-2-enoyl-[acp]  (cytosol)

445. RXN3O-4157 (RXN3O_4157_c)
   pyruvate + L-Tyrosine ⇌ 4-hydroxyphenylpyruvate + L-ALPHA-ALANINE_c  (cytosol)
   Genes: GN7V-64082 or GN7V-42853

446. SERINE--PYRUVATE-AMINOTRANSFERASE-RXN (SERINE__PYRUVATE_AMINOTRANSFERASE_RXN_c)
   pyruvate + L-Serine ⇌ L-ALPHA-ALANINE_c + hydroxypyruvate  (cytosol)
   Genes: GN7V-59731 or GN7V-45255 or GN7V-56967

447. GLYCERATE-DEHYDROGENASE-RXN (GLYCERATE_DEHYDROGENASE_RXN_c)
   H+ + NADH + hydroxypyruvate → NAD + Glycerate  (cytosol)
   Genes: GN7V-52671 or GN7V-46541 or GN7V-65787 or GN7V-66173

448. 2-hydroxy-3-oxopropionate reductase (RXN0_5289_c)
   NAD + Glycerate → H+ + NADH + tartronate semialdehyde  (cytosol)
   Genes: GN7V-46672

449. TSA-REDUCT-RXN (TSA_REDUCT_RXN_NADP_c)
   NADP+ + Glycerate → H+ + NADPH + tartronate semialdehyde  (cytosol)
   Genes: GN7V-46672 or GN7V-55171 or GN7V-56970

450. TSA-REDUCT-RXN (TSA_REDUCT_RXN_NAD_c)
   NAD + Glycerate → H+ + NADH + tartronate semialdehyde  (cytosol)
   Genes: GN7V-46672 or GN7V-55171 or GN7V-56970

451. HYDROXYPYRUVATE-REDUCTASE-RXN (HYDROXYPYRUVATE_REDUCTASE_RXN_NADP_c)
   H+ + NADPH + hydroxypyruvate → NADP+ + Glycerate  (cytosol)
   Genes: GN7V-64068 or GN7V-45054 or GN7V-56462 or GN7V-64381 or GN7V-60593 or GN7V-42099 or GN7V-52671 or GN7V-41339 or GN7V-46541 or GN7V-60785 or GN7V-42787 or GN7V-65787 or GN7V-66173

452. hydroxypyruvate reductase (NADP+) (RXN0_300_c)
   H+ + NADPH + hydroxypyruvate → NADP+ + Glycerate  (cytosol)
   Genes: GN7V-45870

453. 1.1.1.222-RXN (1_1_1_222_RXN_NADP_c)
   H+ + NADPH + 4-hydroxyphenylpyruvate → NADP+ + (R)-3-(4-hydroxyphenyl)lactate  (cytosol)
   Genes: GN7V-43311 or GN7V-42787

454. RXN-7626 (RXN_7626_c)
   (R)-3-(4-hydroxyphenyl)lactate + 4-coumaryl-CoA → CoA + 4-coumaroyl-4'-hydroxyphenyllactate  (cytosol)

455. RXN-7628 (RXN_7628_c)
   H+ + NADPH + oxygen + 4-coumaroyl-4'-hydroxyphenyllactate → NADP+ + H2O + caffeoyl-4'-hydroxyphenyllactate  (cytosol)

456. RXN-7629 (RXN_7629_c)
   H+ + NADPH + oxygen + caffeoyl-4'-hydroxyphenyllactate → NADP+ + H2O + rosmarinate  (cytosol)

457. RXN-7630 (RXN_7630_c)
   H+ + NADPH + oxygen + 4-coumaroyl-4'-hydroxyphenyllactate → NADP+ + H2O + 4-coumaroyl-3',4'-dihydroxyphenyllactate  (cytosol)

458. RXN-7631 (RXN_7631_c)
   H+ + NADPH + oxygen + 4-coumaroyl-3',4'-dihydroxyphenyllactate → NADP+ + H2O + rosmarinate  (cytosol)

459. 1.1.1.222-RXN (1_1_1_222_RXN_NAD_c)
   H+ + NADH + 4-hydroxyphenylpyruvate → NAD + (R)-3-(4-hydroxyphenyl)lactate  (cytosol)
   Genes: GN7V-43311 or GN7V-42787

460. 4-HYDROXYPHENYLPYRUVATE-DIOXYGENASE-RXN (4_HYDROXYPHENYLPYRUVATE_DIOXYGENASE_RXN_c)
   4-hydroxyphenylpyruvate + oxygen → CO2 + homogentisate  (cytosol)
   Genes: GN7V-61509 or GN7V-55830 or GN7V-52868

461. HOMOGENTISATE-12-DIOXYGENASE-RXN (HOMOGENTISATE_12_DIOXYGENASE_RXN_c)
   oxygen + homogentisate → H+ + 4-maleyl-acetoacetate  (cytosol)
   Genes: GN7V-43143 or GN7V-43157 or GN7V-62221

462. MALEYLACETOACETATE_ISOMERASE_RXN_c
   4-maleyl-acetoacetate → 4-fumaryl-acetoacetate  (cytosol)

463. FUMARYLACETOACETASE-RXN (FUMARYLACETOACETASE_RXN_c)
   H2O + 4-fumaryl-acetoacetate → H+ + acetoacetate + fumarate  (cytosol)
   Genes: GN7V-65056 or GN7V-46349 or GN7V-49318

464. FUMHYDR-RXN (FUMHYDR_RXN_c)
   H2O + fumarate → (S)-malate  (cytosol)
   Genes: GN7V-66579 or GN7V-57502 or GN7V-60779 or GN7V-63142

465. 1.1.1.39-RXN (1_1_1_39_RXN_c)
   NAD + (S)-malate → NADH + CO2 + pyruvate  (cytosol)
   Genes: GN7V-65118 or GN7V-66156 or GN7V-41345 or GN7V-49591 or GN7V-51064 or GN7V-52043 or GN7V-61403 or GN7V-64324

466. RXN-6161 (RXN_6161_c)
   H+ + pyruvate → CO2 + Acetaldehyde  (cytosol)

467. ethanol dehydrogenase (ALCOHOL_DEHYDROG_RXN_c)
   NAD + Ethanol ⇌ H+ + NADH + Acetaldehyde  (cytosol)

468. RXN-8092 (RXN_8092_c)
   oxygen + H2O + Acetaldehyde → H+ + hydrogen peroxide + Acetate  (cytosol)

469. RXN-9560 (RXN_9560_c)
   Acetaldehyde + norfuraneol → H2O + (2E)-2-ethylidene-4-hydroxy-5-methyl-3(2H)-furanone  (cytosol)

470. RXN-9564 (RXN_9564_c)
   H+ + NADPH + (2E)-2-ethylidene-4-hydroxy-5-methyl-3(2H)-furanone → NADP+ + homofuraneol  (cytosol)
   Genes: GN7V-47354 or GN7V-50974 or GN7V-53474 or GN7V-56002 or GN7V-60475

471. RXN0-3962 (RXN0_3962_c)
   NADP+ + H2O + Acetaldehyde → 2 H+ + NADPH + Acetate  (cytosol)

472. acetaldehyde dehydrogenase (NAD+) (RXN66_3_c)
   NAD + H2O + Acetaldehyde → 2 H+ + NADH + Acetate  (cytosol)
   Genes: GN7V-61820 or GN7V-52123 or GN7V-51587 or GN7V-51236 or GN7V-44597 or GN7V-60209 or GN7V-61964 or GN7V-49137 or GN7V-43049

473. RXN-8688 (RXN_8688_c)
   4 pyruvate + 3 cadaverine → H+ + 3 H2O + 4 L-ALPHA-ALANINE_c + 17-oxosparteine  (cytosol)

474. RXN-8692 (RXN_8692_c)
   17-oxosparteine → lupanine  (cytosol)

475. MAL-DEH-GLYOX-RXN (MAL_DEH_GLYOX_RXN_c)
   NAD + (S)-malate → H+ + NADH + Oxaloacetate  (cytosol)
   Genes: GN7V-51674 or GN7V-60222 or GN7V-55246

476. MALATE-DEH-RXN (MALATE_DEH_RXN_c)
   NAD + (S)-malate ⇌ H+ + NADH + Oxaloacetate  (cytosol)
   Genes: GN7V-64411 or GN7V-63744 or GN7V-62670 or GN7V-61234 or GN7V-60222 or GN7V-58493 or GN7V-55246 or GN7V-52413 or GN7V-51674 or GN7V-43584 or GN7V-43515 or GN7V-41749 or GN7V-41749 or GN7V-43515 or GN7V-43584 or GN7V-51674 or GN7V-52413 or GN7V-55246 or GN7V-58493 or GN7V-60222 or GN7V-61234 or GN7V-62670 or GN7V-63744 or GN7V-64411

477. PEPCARBOXYKIN-RXN (PEPCARBOXYKIN_RXN_c)
   ATP + Oxaloacetate → CO2 + ADP + phosphoenolpyruvate  (cytosol)
   Genes: GN7V-55577 or GN7V-44890 or GN7V-44934 or GN7V-47348 or GN7V-51274 or GN7V-53393 or GN7V-58263 or GN7V-63099

478. PHOSPHOENOLPYRUVATE-PHOSPHATASE-RXN (PHOSPHOENOLPYRUVATE_PHOSPHATASE_RXN_c)
   H2O + phosphoenolpyruvate → pyruvate + phosphate  (cytosol)
   Genes: GN7V-49321 or GN7V-43544 or GN7V-42958 or GN7V-42150 or GN7V-46716 or GN7V-58640

479. PREPHENATE-ASP-TRANSAMINE-RXN (PREPHENATE_ASP_TRANSAMINE_RXN_c)
   Oxaloacetate + L-arogenate ⇌ L-aspartate + prephenate  (cytosol)
   Genes: GN7V-55492 or GN7V-63780 or GN7V-48344 or GN7V-50509 or GN7V-62172 or GN7V-48800

480. ASPARTATE--TRNA-LIGASE-RXN (ASPARTATE__TRNA_LIGASE_RXN_c)
   H+ + ATP + L-aspartate + ASP-tRNAs_c → diphosphate + AMP + L-aspartyl-tRNAasp  (cytosol)
   Genes: GN7V-41292 or GN7V-41484 or GN7V-45004 or GN7V-53358

481. pASP_biomass
   L-aspartyl-tRNAasp + Protein-polymerisation-cost_c + Protein-processing-cost_c + Protein-tranlocation-cost_c → ASP-tRNAs_c  (cytosol)

482. ASPARTATE-RACEMASE-RXN (ASPARTATE_RACEMASE_RXN_c)
   L-aspartate ⇌ D-aspartate  (cytosol)
   Genes: GN7V-65296 or GN7V-65840 or GN7V-66554 or GN7V-66651

483. CHORISMATEMUT-RXN (CHORISMATEMUT_RXN_c)
   chorismate ⇌ prephenate  (cytosol)
   Genes: GN7V-45275 or GN7V-45615 or GN7V-46501 or GN7V-48809 or GN7V-52517 or GN7V-54594 or GN7V-55406 or GN7V-58256 or GN7V-63093 or GN7V-64424

484. PREPHENATEDEHYDRAT-RXN (PREPHENATEDEHYDRAT_RXN_c)
   H+ + prephenate → CO2 + H2O + 2-oxo-3-phenylpropanoate  (cytosol)
   Genes: GN7V-65444 or GN7V-43360 or GN7V-45036 or GN7V-55523 or GN7V-55750 or GN7V-60648

485. PHENYLPYRUVATE_DECARBOXYLASE_RXN_c
   H+ + 2-oxo-3-phenylpropanoate → CO2 + phenylacetaldehyde  (cytosol)

486. PHENDEHYD-RXN (PHENDEHYD_RXN_c)
   NAD + H2O + phenylacetaldehyde → 2 H+ + NADH + phenylacetate  (cytosol)
   Genes: GN7V-61820 or GN7V-52123 or GN7V-51236 or GN7V-60209 or GN7V-61964 or GN7V-49137 or GN7V-43049

487. phenylacetaldehyde reductase (RXN_13536_c)
   H+ + NADPH + phenylacetaldehyde → NADP+ + 2-phenylethanol  (cytosol)
   Genes: GN7V-57757

488. RXN-11265 (RXN_11265_c)
   2-phenylethanol + benzoyl-CoA → CoA + phenylethylbenzoate  (cytosol)
   Genes: GN7V-64366 or GN7V-51458 or GN7V-49714 or GN7V-42591

489. RXN_7700_c
   H+ + NADH + phenylacetaldehyde → NAD + 2-phenylethanol  (cytosol)

490. PHENYLPYRUVATE-TAUTOMERASE-RXN (PHENYLPYRUVATE_TAUTOMERASE_RXN_c)
   2-oxo-3-phenylpropanoate ⇌ enol-phenylpyruvate  (cytosol)
   Genes: GN7V-48104 or GN7V-56565 or GN7V-65476 or GN7V-65529 or GN7V-65649 or GN7V-66727 or GN7V-66976 or GN7V-67271 or GN7V-67289

491. L-phenylalanine aminotransferase (RXN_10814_c)
   2-oxoglutarate + L-Phenylalanine ⇌ L-glutamate + 2-oxo-3-phenylpropanoate  (cytosol)

492. PROLINE-MULTI (PROLINE_MULTI_c)
   H+ + NADPH + L-glutamate + ATP → NADP+ + phosphate + ADP + L-GLUTAMATE GAMMA-SEMIALDEHYDE c  (cytosol)

493. RXN-14116 (RXN_14116_c)
   NAD + H2O + L-GLUTAMATE GAMMA-SEMIALDEHYDE c → 2 H+ + NADH + L-glutamate  (cytosol)
   Genes: GN7V-50855 or GN7V-60980 or GN7V-56669 or GN7V-42487 or GN7V-57771

494. PSERTRANSAMPYR-RXN (PSERTRANSAMPYR_RXN_c)
   L-glutamate + 2-oxo-3-hydroxy-4-phosphobutanoate → 2-oxoglutarate + 4-phospho-hydroxy-L-threonine  (cytosol)
   Genes: GN7V-66217 or GN7V-40719 or GN7V-59955 or GN7V-62985

495. 6-BETA-HYDROXYHYOSCYAMINE-EPOXIDASE-RXN (6_BETA_HYDROXYHYOSCYAMINE_EPOXIDASE_RXN_c)
   oxygen + 2-oxoglutarate + (6S)-hydroxyhyoscyamine → H+ + CO2 + succinate + H2O + scopolamine  (cytosol)
   Genes: GN7V-53250 or GN7V-50352 or GN7V-53297 or GN7V-47766 or GN7V-62841

496. GLUTDEHYD-RXN (GLUTDEHYD_RXN_c)
   H+ + NADPH + 2-oxoglutarate + ammonium → NADP+ + H2O + L-glutamate  (cytosol)
   Genes: GN7V-64873 or GN7V-65326 or GN7V-47341 or GN7V-62346

497. RXN-10884 (RXN_10884_c)
   L-glutamate + ATP + P-AMINO-BENZOATE_c → H+ + diphosphate + AMP + p-aminobenzoyl glutamate  (cytosol)
   Genes: GN7V-66503 or GN7V-57762

498. RXN-10885 (RXN_10885_c)
   L-glutamate + ATP + vanillate → H+ + diphosphate + AMP + N-vanillate-L-glutamate  (cytosol)
   Genes: GN7V-66503 or GN7V-57762

499. RXN-10886 (RXN_10886_c)
   L-glutamate + ATP + benzoate → H+ + diphosphate + AMP + N-benzoyl-L-glutamate  (cytosol)
   Genes: GN7V-66503 or GN7V-57762

500. RXN-10887 (RXN_10887_c)
   L-glutamate + 4-hydroxybenzoate + ATP → H+ + diphosphate + AMP + N-(4-hydroxybenzoyl)-L-glutamate  (cytosol)
   Genes: GN7V-66503 or GN7V-57762

501. RXN-12878 (RXN_12878_c)
   H2O + 2 an oxidized ferredoxin + L-glutamate → 2 H+ + 2-oxoglutarate + 2 a reduced ferredoxin + ammonium  (cytosol)
   Genes: GN7V-61857 or GN7V-43205

502. HOMOCITRATE-SYNTHASE-RXN (HOMOCITRATE_SYNTHASE_RXN_c)
   2-oxoglutarate + H2O + acetyl-CoA → H+ + CoA + (2R)-homocitrate  (cytosol)
   Genes: GN7V-46155 or GN7V-52113 or GN7V-45305 or GN7V-61989 or GN7V-54645 or GN7V-60197 or GN7V-54206 or GN7V-42024 or GN7V-52762 or GN7V-54743

503. RXN3O-1983 (RXN3O_1983_c)
   (2R)-homocitrate → H2O + cis-homoaconitate  (cytosol)

504. ISOCITDEH-RXN (ISOCITDEH_RXN_c)
   NADP+ + D-threo-isocitrate ⇌ NADPH + CO2 + 2-oxoglutarate  (cytosol)
   Genes: GN7V-41191 or GN7V-41964 or GN7V-49349 or GN7V-50896 or GN7V-54368 or GN7V-59138

505. LEUCPEL-RXN (LEUCPEL_RXN_c)
   oxygen + 2-oxoglutarate + leucopelargonidin → H+ + CO2 + succinate + 2 H2O + pelargonidin  (cytosol)

506. PELUDP-RXN (PELUDP_RXN_c)
   UDP-alpha;-D-glucose + pelargonidin → UDP + pelargonidin-3-O-beta;-D-glucoside  (cytosol)

507. RXN-7828 (RXN_7828_c)
   UDP-alpha;-D-glucose + pelargonidin-3-O-beta;-D-glucoside → H+ + UDP + pelargonidin-3,5-di-O-beta;-D-glucoside  (cytosol)

508. RXN-7842 (RXN_7842_c)
   caffeoyl-CoA + pelargonidin-3,5-di-O-beta;-D-glucoside → CoA + pelargonidin-3,5-diglucoside-5-O-caffeoylglucoside  (cytosol)
   Genes: GN7V-45389 or GN7V-51087

509. anthocyanin 5-(6'''-hydroxycinnamoyltransferase) (RXN_7843_c)
   4-coumaryl-CoA + pelargonidin-3,5-di-O-beta;-D-glucoside → CoA + pelargonidin-3,5-diglucoside-5-O-p-coumaroylglucoside  (cytosol)
   Genes: GN7V-45389 or GN7V-51087

510. RXN-8138 (RXN_8138_c)
   caffeoyl-CoA + pelargonidin-3,5-di-O-beta;-D-glucoside → CoA + bisdemalonylsalvianin  (cytosol)
   Genes: GN7V-66780

511. 2.3.1.172-RXN (2_3_1_172_RXN_c)
   malonyl-CoA + bisdemalonylsalvianin → CoA + monodemalonylsalvianin  (cytosol)

512. pelargonidin 3-O-(6-caffeoylglucoside) 5-O-(6-O-malonylglucoside) 4'''-malonyltransferase (RXN_8139_c)
   malonyl-CoA + monodemalonylsalvianin → CoA + salvianin  (cytosol)

513. RXN-7830 (RXN_7830_c)
   pelargonidin-3-O-beta;-D-glucoside + UDP-L-rhamnose → H+ + UDP + pelargonidin-3-O-rutinoside  (cytosol)

514. cyanidin-3-rhamnosylglucoside 5-O-glucosyltransferase (RXN_7832_c)
   UDP-D-glucose + pelargonidin-3-O-rutinoside → H+ + UDP + pelargonidin-3-O-rutinoside-5-O-beta;-D-glucoside  (cytosol)

515. anthocyanin 6''-O-malonyltransferase (RXN_7834_c)
   malonyl-CoA + pelargonidin-3-O-beta;-D-glucoside → CoA + pelargonidin-3-O-(6"-O-malonyl-beta;-D-glucoside)  (cytosol)
   Genes: GN7V-59739

516. RXN-7997 (RXN_7997_c)
   caffeoyl-CoA + pelargonidin-3-O-beta;-D-glucoside → CoA + pelargonidin 3-O-beta;-D-caffeoylglucoside  (cytosol)
   Genes: GN7V-66780

517. RXN-8140 (RXN_8140_c)
   UDP-alpha;-D-glucose + pelargonidin 3-O-beta;-D-caffeoylglucoside → H+ + bisdemalonylsalvianin + UDP  (cytosol)

518. RXN-7998 (RXN_7998_c)
   4-coumaryl-CoA + pelargonidin-3-O-beta;-D-glucoside → CoA + pelargonidin 3-O-beta;-D-p-coumaroylglucoside  (cytosol)
   Genes: GN7V-66780

519. RXN-8177 (RXN_8177_c)
   UDP-alpha;-D-glucose + pelargonidin-3-O-beta;-D-glucoside → H+ + UDP + pelargonidin 3-O-sophoroside  (cytosol)
   Genes: GN7V-65525 or GN7V-45268 or GN7V-46358 or GN7V-48186 or GN7V-48805 or GN7V-52393 or GN7V-53099 or GN7V-53282 or GN7V-53675 or GN7V-56304 or GN7V-60120 or GN7V-62697

520. Naringenin 3-dioxygenase (NARINGENIN_3_DIOXYGENASE_RXN_c)
   oxygen + 2-oxoglutarate + (2S)-naringenin → CO2 + succinate + (+)-dihydrokaempferol  (cytosol)
   Genes: GN7V-40976 or GN7V-59031 or GN7V-58966

521. DIHYDROKAEMPFEROL-4-REDUCTASE-RXN (DIHYDROKAEMPFEROL_4_REDUCTASE_RXN_c)
   H+ + NADPH + (+)-dihydrokaempferol → NADP+ + leucopelargonidin  (cytosol)
   Genes: GN7V-52389 or GN7V-45613 or GN7V-57530 or GN7V-56859 or GN7V-44722 or GN7V-62510 or GN7V-44288 or GN7V-54587 or GN7V-56843 or GN7V-59725 or GN7V-53341 or GN7V-64589 or GN7V-65117

522. RXN-1481 (RXN_1481_c)
   H+ + NADPH + leucopelargonidin → NADP+ + H2O + afzelechin  (cytosol)

523. (+)-dihydrokaempferol 3'-hydroxylase (RXN_525_c)
   NADPH + oxygen + (+)-dihydrokaempferol → NADP+ + H2O + (+)-taxifolin  (cytosol)
   Genes: GN7V-50174 or GN7V-57868 or GN7V-51625

524. (+)-taxifolin 5'-hydroxylase (RXN_13718_c)
   H+ + NADPH + oxygen + (+)-taxifolin → NADP+ + H2O + dihydromyricetin  (cytosol)

525. RXN-8450 (RXN_8450_c)
   oxygen + 2-oxoglutarate + dihydromyricetin → CO2 + succinate + H2O + myricetin  (cytosol)

526. myricetin O-methyltransferase (RXN_8451_c)
   S-adenosyl-L-methionine + myricetin → H+ + S-adenosyl-L-homocysteine + laricitrin  (cytosol)
   Genes: GN7V-62489

527. laricitrin O-methyltransferase (RXN_8452_c)
   S-adenosyl-L-methionine + laricitrin → H+ + S-adenosyl-L-homocysteine + syringetin  (cytosol)
   Genes: GN7V-62489

528. RXN-527 (RXN_527_c)
   oxygen + 2-oxoglutarate + (+)-taxifolin → CO2 + succinate + H2O + quercetin  (cytosol)
   Genes: GN7V-40976

529. FLAVONOL-3-SULFOTRANSFERASE-RXN (FLAVONOL_3_SULFOTRANSFERASE_RXN_c)
   3-phosphoadenylylsulfate + quercetin → H+ + quercetin 3-sulfate + adenosine 3',5'-bisphosphate  (cytosol)
   Genes: GN7V-47272

530. 325-BISPHOSPHATE-NUCLEOTIDASE-RXN (325_BISPHOSPHATE_NUCLEOTIDASE_RXN_c)
   H2O + adenosine 3',5'-bisphosphate → phosphate + AMP  (cytosol)
   Genes: GN7V-54203 or GN7V-58638 or GN7V-50978 or GN7V-60658 or GN7V-40832 or GN7V-47698 or GN7V-54791 or GN7V-58401 or GN7V-60734 or GN7V-61314 or GN7V-61410 or GN7V-62733

531. 2.8.2.26-RXN (2_8_2_26_RXN_c)
   3-phosphoadenylylsulfate + quercetin 3-sulfate → H+ + quercetin-3,3'-bissulfate + adenosine 3',5'-bisphosphate  (cytosol)

532. 2.8.2.28-RXN (2_8_2_28_RXN_c)
   3-phosphoadenylylsulfate + quercetin-3,3'-bissulfate → adenosine 3',5'-bisphosphate + quercetin 3,3',7-trissulfate  (cytosol)

533. RXN-10132 (RXN_10132_c)
   3-phosphoadenylylsulfate + quercetin 3,3',7-trissulfate → H+ + adenosine 3',5'-bisphosphate + quercetin 3, 3', 4', 7-tetrasulfate  (cytosol)

534. 2.8.2.27-RXN (2_8_2_27_RXN_c)
   3-phosphoadenylylsulfate + quercetin 3-sulfate → H+ + adenosine 3',5'-bisphosphate + quercetin-3,4'-bissulfate  (cytosol)

535. RXN-10130 (RXN_10130_c)
   3-phosphoadenylylsulfate + quercetin-3,4'-bissulfate → adenosine 3',5'-bisphosphate + quercetin 3, 4', 7-trisulfate  (cytosol)

536. RXN-10131 (RXN_10131_c)
   3-phosphoadenylylsulfate + quercetin 3, 4', 7-trisulfate → H+ + adenosine 3',5'-bisphosphate + quercetin 3, 3', 4', 7-tetrasulfate  (cytosol)

537. QUERCETIN-3-O-METHYLTRANSFERASE-RXN (QUERCETIN_3_O_METHYLTRANSFERASE_RXN_c)
   S-adenosyl-L-methionine + quercetin → H+ + S-adenosyl-L-homocysteine + 3-O-methylquercetin  (cytosol)

538. RXN-10787 (RXN_10787_c)
   UDP-D-glucose + quercetin → H+ + UDP + quercetin 3'-O-glucoside  (cytosol)
   Genes: GN7V-49949 or GN7V-47851

539. quercetin-4'-O-glucosyltransferase (RXN_10788_c)
   UDP-alpha;-D-glucose + quercetin → H+ + UDP + quercetin 4'-O-glucoside  (cytosol)
   Genes: GN7V-47851 or GN7V-49949

540. flavonol 6-monooxygenase (RXN_13898_c)
   H+ + NADPH + oxygen + quercetin → NADP+ + H2O + quercetagetin  (cytosol)

541. quercetagetin 7-O-glucosyltransferase (RXN_13899_c)
   UDP-alpha;-D-glucose + quercetagetin → H+ + UDP + quercetagetin 7-O-glucoside  (cytosol)

542. quercetagetin 7-glucoside 6-O-methyltransferase (RXN_13901_c)
   S-adenosyl-L-methionine + quercetagetin 7-O-glucoside → H+ + S-adenosyl-L-homocysteine + patulitrin  (cytosol)

543. quercetagetin 6-O-methyltransferase (RXN_13900_c)
   S-adenosyl-L-methionine + quercetagetin → H+ + S-adenosyl-L-homocysteine + patuletin  (cytosol)
   Genes: GN7V-62489

544. patuletin 7-O-glucosyltransferase (RXN_13902_c)
   UDP-alpha;-D-glucose + patuletin → H+ + UDP + patulitrin  (cytosol)

545. patuletin 7-O-methyltransferase (RXN_13903_c)
   S-adenosyl-L-methionine + patuletin → H+ + S-adenosyl-L-homocysteine + eupatolitin  (cytosol)

546. eupatolitin 3-O-glucosyltransferase (RXN_13904_c)
   UDP-alpha;-D-glucose + eupatolitin → UDP + eupatolitin 3-glucoside  (cytosol)

547. eupatolitin 3-O-rhamnosyltransferase (RXN_13905_c)
   UDP-L-rhamnose + eupatolitin → UDP + eupatolin  (cytosol)

548. patuletin 3'-O-methyltransferase (RXN_15534_c)
   S-adenosyl-L-methionine + patuletin → H+ + S-adenosyl-L-homocysteine + quercetagetin 3',6-dimethyl ether  (cytosol)
   Genes: GN7V-62489

549. quercetin 7-O-methyltransferase (RXN_13906_c)
   S-adenosyl-L-methionine + quercetin → S-adenosyl-L-homocysteine + rhamnetin  (cytosol)

550. quercetin 8-hydroxylase (RXN_15522_c)
   H+ + NADPH + oxygen + quercetin → NADP+ + H2O + gossypetin  (cytosol)

551. gossypetin 8-O-methyltransferase (2_1_1_88_RXN_c)
   S-adenosyl-L-methionine + gossypetin → H+ + S-adenosyl-L-homocysteine + 3,3',4',5,7-pentahydroxy-8-methoxyflavone  (cytosol)
   Genes: GN7V-62489

552. gossypetin 8-methyl ester 3'-O-methyltransferase (RXN_15536_c)
   S-adenosyl-L-methionine + 3,3',4',5,7-pentahydroxy-8-methoxyflavone → H+ + S-adenosyl-L-homocysteine + gossypetin 3',8-dimethyl ether  (cytosol)
   Genes: GN7V-62489